Pathway: Vitamin B6 metabolism - Corynebacterium sp. ATCC 6931
KEGG pathway coa00750
Organism: Corynebacterium sp. ATCC 6931 (Prokaryotes > Bacteria > Actinomycetota > Corynebacterium)
Genes are placed on KEGG's reference pathway by orthology. The organism may not use every step.
Class: Metabolism > Metabolism of cofactors and vitamins

Reactions
- 2-Oxo-3-hydroxy-4-phosphobutanoate <=> O-Phospho-4-hydroxy-L-threonine. O-Phospho-4-hydroxy-L-threonine + 2-Oxoglutarate <=> 2-Oxo-3-hydroxy-4-phosphobutanoate + L-Glutamate (R05085, EC 2.6.1.52). Catalysed by phosphoserine aminotransferase: DR71_650.
- D-Ribose 5-phosphate + D-Glyceraldehyde 3-phosphate + L-Glutamine => Pyridoxal phosphate. D-Ribose 5-phosphate + D-Glyceraldehyde 3-phosphate + L-Glutamine <=> Pyridoxal phosphate + L-Glutamate + 3 H2O + Orthophosphate (R10089, EC 4.3.3.6). Catalysed by pyridoxal 5'-phosphate synthase pdxS subunit: DR71_2133; pyridoxal 5'-phosphate synthase pdxT subunit: pdxT (DR71_2135).
- O-Phospho-4-hydroxy-L-threonine => 4-Hydroxy-L-threonine. O-Phospho-4-hydroxy-L-threonine + H2O <=> 4-Hydroxy-L-threonine + Orthophosphate (R05086, EC 4.2.3.1). Catalysed by threonine synthase: thrC (DR71_357).
- Pyridoxal => Pyridoxal phosphate. ATP + Pyridoxal <=> ADP + Pyridoxal phosphate (R00174, EC 2.7.1.35). Catalysed by pyridoxine kinase: DR71_1393.
- Pyridoxine => Pyridoxine phosphate. ATP + Pyridoxine <=> ADP + Pyridoxine phosphate (R01909, EC 2.7.1.35). Catalysed by pyridoxine kinase: DR71_1393.
- Pyridoxamine => Pyridoxamine phosphate. ATP + Pyridoxamine <=> ADP + Pyridoxamine phosphate (R02493, EC 2.7.1.35). Catalysed by pyridoxine kinase: DR71_1393.

Modules complete in this genome
- Pyridoxal phosphate biosynthesis, R5P + glyceraldehyde-3P + glutamine => pyridoxal-P (M00916)
